# Cardiolipin Biosynthesis CL(14:0/22:5(4Z,7Z,10Z,13Z,16Z)/16:1(9Z)/20:4(5Z,8Z,11Z,14Z)) (SMP0221085)

Organism: Homo sapiens
Category: Metabolite Pathway / Metabolic

## Description
Cardiolipin (CL) is an important component of the inner mitochondrial membrane where it constitutes about 20% of the total lipid composition. It is essential for the optimal function of numerous enzymes that are involved in mitochondrial energy metabolism (Wikipedia). Cardiolipin biosynthesis occurs mainly in the mitochondria, but there also exists an alternative synthesis route for CDP-diacylglycerol that takes place in the endoplasmic reticulum. This second route may supplement this pathway. All membrane-localized enzymes are coloured dark green in the image. First, dihydroxyacetone phosphate (or glycerone phosphate) from glycolysis is used by the cytosolic enzyme glycerol-3-phosphate dehydrogenase [NAD(+)] to synthesize sn-glycerol 3-phosphate. Second, the mitochondrial outer membrane enzyme glycerol-3-phosphate acyltransferase esterifies an acyl-group to the sn-1 position of sn-glycerol 3-phosphate to form 1-acyl-sn-glycerol 3-phosphate (lysophosphatidic acid or LPA). Third, the enzyme 1-acyl-sn-glycerol-3-phosphate acyltransferase converts LPA into phosphatidic acid (PA or 1,2-diacyl-sn-glycerol 3-phosphate) by esterifying an acyl-group to the sn-2 position of the glycerol backbone. PA is then transferred to the inner mitochondrial membrane to continue cardiolipin synthesis. Fourth, magnesium-dependent phosphatidate cytidylyltransferase catalyzes the conversion of PA into CDP-diacylglycerol. Fifth, CDP-diacylglycerol--glycerol-3-phosphate 3-phosphatidyltransferase synthesizes phosphatidylglycerophosphate (PGP). Sixth, phosphatidylglycerophosphatase and protein-tyrosine phosphatase dephosphorylates PGP to form phosphatidylglycerol (PG). Last, cardiolipin synthase catalyzes the synthesis of cardiolipin by transferring a phosphatidyl group from a second CDP-diacylglycerol to PG. It requires a divalent metal cation cofactor.

## Reactions among these elements
1. Dihydroxyacetone phosphate + NADH => Glycerol 3-phosphate + NAD; catalysed by Glycerol-3-phosphate dehydrogenase [NAD(+)], cytoplasmic (GPD1)
2. CDP-DG(14:0/18:1(9Z)) + Glycerol 3-phosphate => PGP(14:0/18:1(9Z)) + Cytidine monophosphate; catalysed by CDP-diacylglycerol--glycerol-3-phosphate 3-phosphatidyltransferase, mitochondrial
3. Tetradecanoyl-CoA  + Glycerol 3-phosphate => Coenzyme A + LysoPA(14:0/0:0); catalysed by Glycerol-3-phosphate acyltransferase (GPAM), glycerol-3-phosphate acyltransferase
4. LysoPA(14:0/0:0) + Oleoyl-CoA => Coenzyme A + PA(14:0/18:1(9Z)); catalysed by 1-Acyl-sn-glycerol-3-phosphate acyltransferase epsilon

## Proteins
Glycerol-3-phosphate dehydrogenase [NAD(+)], cytoplasmic (GPD1, P21695); 1-Acyl-sn-glycerol-3-phosphate acyltransferase epsilon (AGPAT5, Q9NUQ2); Phosphatidate cytidylyltransferase 2 (CDS2, O95674); CDP-diacylglycerol--glycerol-3-phosphate 3-phosphatidyltransferase, mitochondrial (PGS1, Q32NB8); Phosphatidylglycerophosphatase and protein-tyrosine phosphatase 1 (PTPMT1, Q8WUK0); Cardiolipin synthase (CRLS1, Q9UJA2); Glycerol-3-phosphate acyltransferase

## Genes in the diagram
GPAM

## Metabolites
CDP-DG(14:0/18:1(9Z)); Coenzyme A; Cytidine monophosphate; Cytidine triphosphate; Dihydroxyacetone phosphate; Glycerol 3-phosphate; Hydrogen Ion; LysoPA(14:0/0:0); NAD; NADH; Oleoyl-CoA; PA(14:0/18:1(9Z)); PG(16:0/16:0); PGP(14:0/18:1(9Z)); Phosphate; Pyrophosphate; Tetradecanoyl-CoA ; Water

## References
PMID 16678169, PMID 21173190, PMID 22409430, PMID 18238778, PMID 24549054, PMID 7772607, PMID 14702039, PMID 17974005